D-galactosamine and N-acetyl-D-galactosamine degradation in an organism or community that the file does not name
Subsystem of L_acidophilus_NCFM (cumbof/muODE), a genome-scale metabolic model of an organism or community that the file does not name. It holds 3 reactions and 2 genes.

- H2O + N-Acetyl-D-glucosamine 6-phosphate => Acetate + D-Glucosamine phosphate in the cytosol. N-Acetyl-D-glucosamine-6-phosphate amidohydrolase (EC 3.5.1.25), encoded by NC_006814_3_137. KEGG R02059; MetaNetX MNXR95528.
- H2O + N-Acetyl-D-galactosamine 6-phosphate <=> Acetate + D-Galactosamine 6-phosphate in the cytosol. N-Acetyl-D-galactosamine 6-phosphate amidohydrolase (EC 3.5.1.25), encoded by NC_006814_3_137. KEGG R05168; MetaNetX MNXR109369.
- ATP + D-Tagatose 6-phosphate => H+ + ADP + D-Tagatose 1,6-biphosphate in the cytosol. ATP:D-tagatose-6-phosphate 1-phosphotransferase (EC 2.7.1.11), encoded by NC_006814_3_910. KEGG R03236; MetaNetX MNXR102509.